Reactions with no subsystem in Saccharomyces cerevisiae S288C (part 39 of 103)
Subsystem of RBA model of TFA model of The Consensus Genome-Scale Metabolic Model of Yeast (SchubertP/DeleteriousGenes), a genome-scale metabolic model of Saccharomyces cerevisiae S288C. It holds 8844 reactions and 1384 genes.

- 0.016 Ala-tRNA(Ala) [cytoplasm] + 0.734 GTP [cytoplasm] + 1.468 H2O [cytoplasm] + 0.001 Cys-tRNA(Cys) [cytoplasm] + 0.021 Asp-tRNA(Asp) [cytoplasm] + 0.02 Glu-tRNA(Glu) [cytoplasm] + 0.018 Phe-tRNA(Phe) [cytoplasm] + 0.01 Gly-tRNA(Gly) [cytoplasm] + 0.007 His-tRNA(His) [cytoplasm] + 0.027 Ile-tRNA(Ile) [cytoplasm] + 0.03 Lys-tRNA(Lys) [cytoplasm] + 0.033 Leu-tRNA(Leu) [cytoplasm] + 0.006 Met-tRNA(Met) [cytoplasm] + 0.026 Asn-tRNA(Asn) [cytoplasm] + 0.025 Pro-tRNA(Pro) [cytoplasm] + 0.015 Gln-tRNA(Gln) [cytoplasm] + 0.024 Arg-tRNA(Arg) [cytoplasm] + 0.028 Ser-tRNA(Ser) [cytoplasm] + 0.016 Thr-tRNA(Thr) [cytoplasm] + 0.023 Val-tRNA(Val) [cytoplasm] + 0.006 Trp-tRNA(Trp) [cytoplasm] + 0.015 Tyr-tRNA(Tyr) [cytoplasm] + 0.734 ATP [cytoplasm] + 0.367 ATP [mitochondrion] + 0.367 H2O [mitochondrion] → 0.016 tRNA(Ala) [cytoplasm] + 0.734 GDP [cytoplasm] + 1.468 phosphate [cytoplasm] + 1.835 H+ [cytoplasm] + 0.001 tRNA(Cys) [cytoplasm] + 0.021 tRNA(Asp) [cytoplasm] + 0.02 tRNA(Glu) [cytoplasm] + 0.018 tRNA(Phe) [cytoplasm] + 0.01 tRNA(Gly) [cytoplasm] + 0.007 tRNA(His) [cytoplasm] + 0.027 tRNA(Ile) [cytoplasm] + 0.03 tRNA(Lys) [cytoplasm] + 0.033 tRNA(Leu) [cytoplasm] + 0.006 tRNA(Met) [cytoplasm] + 0.026 tRNA(Asn) [cytoplasm] + 0.025 tRNA(Pro) [cytoplasm] + 0.015 tRNA(Gln) [cytoplasm] + 0.024 tRNA(Arg) [cytoplasm] + 0.028 tRNA(Ser) [cytoplasm] + 0.016 tRNA(Thr) [cytoplasm] + 0.023 tRNA(Val) [cytoplasm] + 0.006 tRNA(Trp) [cytoplasm] + 0.015 tRNA(Tyr) [cytoplasm] + 0.367 capacity pm_translation [cytoplasm] + 0.734 ADP [cytoplasm] + 0.01835 capacity pm_folding [cytoplasm] + 0.01835 capacity pm_tom_translocation [cytoplasm] + 0.367 ADP [mitochondrion] + 0.367 phosphate [mitochondrion] + 0.367 H+ [mitochondrion] + 0.01835 capacity pm_tim23_translocation [cytoplasm] + macromolecule YDR322W (Q06678) [mitochondrion]. production reaction for YDR322W (µmol), no gene assigned.
- 0.023 Ala-tRNA(Ala) [cytoplasm] + 0.822 GTP [cytoplasm] + 1.233 H2O [cytoplasm] + 0.004 Cys-tRNA(Cys) [cytoplasm] + 0.037 Asp-tRNA(Asp) [cytoplasm] + 0.021 Glu-tRNA(Glu) [cytoplasm] + 0.025 Phe-tRNA(Phe) [cytoplasm] + 0.012 Gly-tRNA(Gly) [cytoplasm] + 0.014 His-tRNA(His) [cytoplasm] + 0.03 Ile-tRNA(Ile) [cytoplasm] + 0.02 Lys-tRNA(Lys) [cytoplasm] + 0.039 Leu-tRNA(Leu) [cytoplasm] + 0.011 Met-tRNA(Met) [cytoplasm] + 0.029 Asn-tRNA(Asn) [cytoplasm] + 0.009 Pro-tRNA(Pro) [cytoplasm] + 0.011 Gln-tRNA(Gln) [cytoplasm] + 0.016 Arg-tRNA(Arg) [cytoplasm] + 0.034 Ser-tRNA(Ser) [cytoplasm] + 0.027 Thr-tRNA(Thr) [cytoplasm] + 0.025 Val-tRNA(Val) [cytoplasm] + 0.004 Trp-tRNA(Trp) [cytoplasm] + 0.02 Tyr-tRNA(Tyr) [cytoplasm] + 0.411 ATP [cytoplasm] → 0.023 tRNA(Ala) [cytoplasm] + 0.822 GDP [cytoplasm] + 1.233 phosphate [cytoplasm] + 1.644 H+ [cytoplasm] + 0.004 tRNA(Cys) [cytoplasm] + 0.037 tRNA(Asp) [cytoplasm] + 0.021 tRNA(Glu) [cytoplasm] + 0.025 tRNA(Phe) [cytoplasm] + 0.012 tRNA(Gly) [cytoplasm] + 0.014 tRNA(His) [cytoplasm] + 0.03 tRNA(Ile) [cytoplasm] + 0.02 tRNA(Lys) [cytoplasm] + 0.039 tRNA(Leu) [cytoplasm] + 0.011 tRNA(Met) [cytoplasm] + 0.029 tRNA(Asn) [cytoplasm] + 0.009 tRNA(Pro) [cytoplasm] + 0.011 tRNA(Gln) [cytoplasm] + 0.016 tRNA(Arg) [cytoplasm] + 0.034 tRNA(Ser) [cytoplasm] + 0.027 tRNA(Thr) [cytoplasm] + 0.025 tRNA(Val) [cytoplasm] + 0.004 tRNA(Trp) [cytoplasm] + 0.02 tRNA(Tyr) [cytoplasm] + 0.411 capacity pm_translation [cytoplasm] + 0.411 ADP [cytoplasm] + 0.02055 capacity pm_folding [cytoplasm] + macromolecule YDR331W (P49018) [endoplasmic reticulum]. production reaction for YDR331W (µmol), no gene assigned.
- macromolecule YDR331W (P49018) [endoplasmic reticulum] + macromolecule YDR434W (Q04080) [endoplasmic reticulum] + macromolecule YHR188C (P38875) [endoplasmic reticulum] + macromolecule YLR088W (P39012) [endoplasmic reticulum] + macromolecule YLR459W (P41733) [endoplasmic reticulum] + 1.44122 fwd efficiency GPIproteinT_enzyme [cytoplasm] → 2.563 compartment density for er [endoplasmic reticulum] + 2.563 compartment density for cell [cell]. GPIproteinT_enzyme concentration (µmol), encoded by GPI8 [YDR331W] and GPI17 [YDR434W] and GPI16 [YHR188C] and GAA1 [YLR088W] and GAB1 [YLR459W].
- 0.026 Ala-tRNA(Ala) [cytoplasm] + 0.572 GTP [cytoplasm] + 1.144 H2O [cytoplasm] + 0.002 Cys-tRNA(Cys) [cytoplasm] + 0.015 Asp-tRNA(Asp) [cytoplasm] + 0.023 Glu-tRNA(Glu) [cytoplasm] + 0.012 Phe-tRNA(Phe) [cytoplasm] + 0.01 Gly-tRNA(Gly) [cytoplasm] + 0.002 His-tRNA(His) [cytoplasm] + 0.021 Ile-tRNA(Ile) [cytoplasm] + 0.029 Lys-tRNA(Lys) [cytoplasm] + 0.024 Leu-tRNA(Leu) [cytoplasm] + 0.009 Met-tRNA(Met) [cytoplasm] + 0.017 Asn-tRNA(Asn) [cytoplasm] + 0.007 Pro-tRNA(Pro) [cytoplasm] + 0.012 Gln-tRNA(Gln) [cytoplasm] + 0.028 Arg-tRNA(Arg) [cytoplasm] + 0.016 Ser-tRNA(Ser) [cytoplasm] + 0.011 Thr-tRNA(Thr) [cytoplasm] + 0.015 Val-tRNA(Val) [cytoplasm] + 0.001 Trp-tRNA(Trp) [cytoplasm] + 0.006 Tyr-tRNA(Tyr) [cytoplasm] + 0.572 ATP [cytoplasm] + 0.286 ATP [mitochondrion] + 0.286 H2O [mitochondrion] → 0.026 tRNA(Ala) [cytoplasm] + 0.572 GDP [cytoplasm] + 1.144 phosphate [cytoplasm] + 1.43 H+ [cytoplasm] + 0.002 tRNA(Cys) [cytoplasm] + 0.015 tRNA(Asp) [cytoplasm] + 0.023 tRNA(Glu) [cytoplasm] + 0.012 tRNA(Phe) [cytoplasm] + 0.01 tRNA(Gly) [cytoplasm] + 0.002 tRNA(His) [cytoplasm] + 0.021 tRNA(Ile) [cytoplasm] + 0.029 tRNA(Lys) [cytoplasm] + 0.024 tRNA(Leu) [cytoplasm] + 0.009 tRNA(Met) [cytoplasm] + 0.017 tRNA(Asn) [cytoplasm] + 0.007 tRNA(Pro) [cytoplasm] + 0.012 tRNA(Gln) [cytoplasm] + 0.028 tRNA(Arg) [cytoplasm] + 0.016 tRNA(Ser) [cytoplasm] + 0.011 tRNA(Thr) [cytoplasm] + 0.015 tRNA(Val) [cytoplasm] + 0.001 tRNA(Trp) [cytoplasm] + 0.006 tRNA(Tyr) [cytoplasm] + 0.286 capacity pm_translation [cytoplasm] + 0.572 ADP [cytoplasm] + 0.0143 capacity pm_folding [cytoplasm] + 0.0143 capacity pm_tom_translocation [cytoplasm] + 0.286 ADP [mitochondrion] + 0.286 phosphate [mitochondrion] + 0.286 H+ [mitochondrion] + 0.0143 capacity pm_tim23_translocation [cytoplasm] + macromolecule YDR337W (P21771) [mitochondrion]. production reaction for YDR337W (µmol), no gene assigned.
- 0.043 Ala-tRNA(Ala) + 1.214 GTP + 1.821 H2O + 0.003 Cys-tRNA(Cys) + 0.034 Asp-tRNA(Asp) + 0.05 Glu-tRNA(Glu) + 0.029 Phe-tRNA(Phe) + 0.038 Gly-tRNA(Gly) + 0.014 His-tRNA(His) + 0.041 Ile-tRNA(Ile) + 0.051 Lys-tRNA(Lys) + 0.061 Leu-tRNA(Leu) + 0.019 Met-tRNA(Met) + 0.026 Asn-tRNA(Asn) + 0.02 Pro-tRNA(Pro) + 0.024 Gln-tRNA(Gln) + 0.028 Arg-tRNA(Arg) + 0.031 Ser-tRNA(Ser) + 0.025 Thr-tRNA(Thr) + 0.037 Val-tRNA(Val) + 0.009 Trp-tRNA(Trp) + 0.024 Tyr-tRNA(Tyr) + 0.607 ATP → 0.043 tRNA(Ala) + 1.214 GDP + 1.821 phosphate + 2.428 H+ + 0.003 tRNA(Cys) + 0.034 tRNA(Asp) + 0.05 tRNA(Glu) + 0.029 tRNA(Phe) + 0.038 tRNA(Gly) + 0.014 tRNA(His) + 0.041 tRNA(Ile) + 0.051 tRNA(Lys) + 0.061 tRNA(Leu) + 0.019 tRNA(Met) + 0.026 tRNA(Asn) + 0.02 tRNA(Pro) + 0.024 tRNA(Gln) + 0.028 tRNA(Arg) + 0.031 tRNA(Ser) + 0.025 tRNA(Thr) + 0.037 tRNA(Val) + 0.009 tRNA(Trp) + 0.024 tRNA(Tyr) + 0.607 capacity pm_translation + 0.607 ADP + 0.03035 capacity pm_folding + macromolecule YDR341C (Q05506) in the cytoplasm. production reaction for YDR341C (µmol), no gene assigned.
- macromolecule YDR341C (Q05506) [cytoplasm] + 9.86635 fwd efficiency ARGTRS_enzyme [cytoplasm] → 0.607 compartment density for c [cytoplasm] + 0.607 compartment density for cell [cell]. ARGTRS_enzyme concentration (µmol), encoded by YDR341C.
- macromolecule YDR341C (Q05506) [cytoplasm] + 52.308 fwd efficiency ARGTRSm_iso1_enzyme [cytoplasm] → 0.607 compartment density for c [cytoplasm] + 0.607 compartment density for cell [cell]. ARGTRSm_iso1_enzyme concentration (µmol), encoded by YDR341C.
- 0.045 Ala-tRNA(Ala) [cytoplasm] + 1.14 GTP [cytoplasm] + 3.99 H2O [cytoplasm] + 0.011 Cys-tRNA(Cys) [cytoplasm] + 0.015 Asp-tRNA(Asp) [cytoplasm] + 0.029 Glu-tRNA(Glu) [cytoplasm] + 0.035 Phe-tRNA(Phe) [cytoplasm] + 0.053 Gly-tRNA(Gly) [cytoplasm] + 0.006 His-tRNA(His) [cytoplasm] + 0.047 Ile-tRNA(Ile) [cytoplasm] + 0.026 Lys-tRNA(Lys) [cytoplasm] + 0.041 Leu-tRNA(Leu) [cytoplasm] + 0.02 Met-tRNA(Met) [cytoplasm] + 0.018 Asn-tRNA(Asn) [cytoplasm] + 0.022 Pro-tRNA(Pro) [cytoplasm] + 0.013 Gln-tRNA(Gln) [cytoplasm] + 0.02 Arg-tRNA(Arg) [cytoplasm] + 0.044 Ser-tRNA(Ser) [cytoplasm] + 0.033 Thr-tRNA(Thr) [cytoplasm] + 0.054 Val-tRNA(Val) [cytoplasm] + 0.013 Trp-tRNA(Trp) [cytoplasm] + 0.025 Tyr-tRNA(Tyr) [cytoplasm] + 2.85 ATP [cytoplasm] + 0.001 GPI anchored protein (1 short and 1 long chain FAs) [endoplasmic reticulum] + 0.002 protein N-glycosylated [cell envelope] → 0.045 tRNA(Ala) [cytoplasm] + 1.14 GDP [cytoplasm] + 3.99 phosphate [cytoplasm] + 4.56 H+ [cytoplasm] + 0.011 tRNA(Cys) [cytoplasm] + 0.015 tRNA(Asp) [cytoplasm] + 0.029 tRNA(Glu) [cytoplasm] + 0.035 tRNA(Phe) [cytoplasm] + 0.053 tRNA(Gly) [cytoplasm] + 0.006 tRNA(His) [cytoplasm] + 0.047 tRNA(Ile) [cytoplasm] + 0.026 tRNA(Lys) [cytoplasm] + 0.041 tRNA(Leu) [cytoplasm] + 0.02 tRNA(Met) [cytoplasm] + 0.018 tRNA(Asn) [cytoplasm] + 0.022 tRNA(Pro) [cytoplasm] + 0.013 tRNA(Gln) [cytoplasm] + 0.02 tRNA(Arg) [cytoplasm] + 0.044 tRNA(Ser) [cytoplasm] + 0.033 tRNA(Thr) [cytoplasm] + 0.054 tRNA(Val) [cytoplasm] + 0.013 tRNA(Trp) [cytoplasm] + 0.025 tRNA(Tyr) [cytoplasm] + 0.57 capacity pm_translation [cytoplasm] + 2.85 ADP [cytoplasm] + 0.0285 capacity pm_folding [cytoplasm] + 0.003 protein [endoplasmic reticulum] + 0.57 capacity pm_secretion [cytoplasm] + macromolecule YDR342C (P39004) [cell envelope]. production reaction for YDR342C (µmol), no gene assigned.
- macromolecule YDR342C (P39004) [cell envelope] + 45 rev efficiency ARAB_Lt_iso1_enzyme [cytoplasm] → 0.57 compartment density for ce [cell envelope] + 0.57 compartment density for cell [cell]. ARAB_Lt_iso1_enzyme concentration (µmol), encoded by HXT7 [YDR342C].
- macromolecule YDR342C (P39004) [cell envelope] + 45 rev efficiency TAGAT_Dt_iso2_enzyme [cytoplasm] → 0.57 compartment density for ce [cell envelope] + 0.57 compartment density for cell [cell]. TAGAT_Dt_iso2_enzyme concentration (µmol), encoded by HXT7 [YDR342C].
- macromolecule YDR342C (P39004) [cell envelope] → 0.57 compartment density for ce [cell envelope] + 0.57 compartment density for cell [cell]. FRUt2_iso2_enzyme concentration (µmol), encoded by HXT7 [YDR342C].
- macromolecule YDR342C (P39004) [cell envelope] → 0.57 compartment density for ce [cell envelope] + 0.57 compartment density for cell [cell]. RIBt_iso1_enzyme concentration (µmol), encoded by HXT7 [YDR342C].
- macromolecule YDR342C (P39004) [cell envelope] → 0.57 compartment density for ce [cell envelope] + 0.57 compartment density for cell [cell]. MANt2_iso2_enzyme concentration (µmol), encoded by HXT7 [YDR342C].
- macromolecule YDR342C (P39004) [cell envelope] + 45 fwd efficiency DRIBt_iso1_enzyme [cytoplasm] + 45 rev efficiency DRIBt_iso1_enzyme [cytoplasm] → 0.57 compartment density for ce [cell envelope] + 0.57 compartment density for cell [cell]. DRIBt_iso1_enzyme concentration (µmol), encoded by HXT7 [YDR342C].
- macromolecule YDR342C (P39004) [cell envelope] + 204.61 fwd efficiency GLCt1_iso3_enzyme [cytoplasm] → 0.57 compartment density for ce [cell envelope] + 0.57 compartment density for cell [cell]. GLCt1_iso3_enzyme concentration (µmol), encoded by HXT7 [YDR342C].
- macromolecule YDR342C (P39004) [cell envelope] + 45 rev efficiency SRB_Lt_iso2_enzyme [cytoplasm] → 0.57 compartment density for ce [cell envelope] + 0.57 compartment density for cell [cell]. SRB_Lt_iso2_enzyme concentration (µmol), encoded by HXT7 [YDR342C].
- macromolecule YDR342C (P39004) [cell envelope] + 45 rev efficiency ARAB_Dt_iso1_enzyme [cytoplasm] → 0.57 compartment density for ce [cell envelope] + 0.57 compartment density for cell [cell]. ARAB_Dt_iso1_enzyme concentration (µmol), encoded by HXT7 [YDR342C].
- 0.046 Ala-tRNA(Ala) [cytoplasm] + 1.14 GTP [cytoplasm] + 3.99 H2O [cytoplasm] + 0.011 Cys-tRNA(Cys) [cytoplasm] + 0.015 Asp-tRNA(Asp) [cytoplasm] + 0.029 Glu-tRNA(Glu) [cytoplasm] + 0.035 Phe-tRNA(Phe) [cytoplasm] + 0.053 Gly-tRNA(Gly) [cytoplasm] + 0.006 His-tRNA(His) [cytoplasm] + 0.047 Ile-tRNA(Ile) [cytoplasm] + 0.026 Lys-tRNA(Lys) [cytoplasm] + 0.041 Leu-tRNA(Leu) [cytoplasm] + 0.02 Met-tRNA(Met) [cytoplasm] + 0.018 Asn-tRNA(Asn) [cytoplasm] + 0.022 Pro-tRNA(Pro) [cytoplasm] + 0.013 Gln-tRNA(Gln) [cytoplasm] + 0.02 Arg-tRNA(Arg) [cytoplasm] + 0.044 Ser-tRNA(Ser) [cytoplasm] + 0.032 Thr-tRNA(Thr) [cytoplasm] + 0.054 Val-tRNA(Val) [cytoplasm] + 0.013 Trp-tRNA(Trp) [cytoplasm] + 0.025 Tyr-tRNA(Tyr) [cytoplasm] + 2.85 ATP [cytoplasm] + 0.001 GPI anchored protein (1 short and 1 long chain FAs) [endoplasmic reticulum] + 0.002 protein N-glycosylated [cell envelope] → 0.046 tRNA(Ala) [cytoplasm] + 1.14 GDP [cytoplasm] + 3.99 phosphate [cytoplasm] + 4.56 H+ [cytoplasm] + 0.011 tRNA(Cys) [cytoplasm] + 0.015 tRNA(Asp) [cytoplasm] + 0.029 tRNA(Glu) [cytoplasm] + 0.035 tRNA(Phe) [cytoplasm] + 0.053 tRNA(Gly) [cytoplasm] + 0.006 tRNA(His) [cytoplasm] + 0.047 tRNA(Ile) [cytoplasm] + 0.026 tRNA(Lys) [cytoplasm] + 0.041 tRNA(Leu) [cytoplasm] + 0.02 tRNA(Met) [cytoplasm] + 0.018 tRNA(Asn) [cytoplasm] + 0.022 tRNA(Pro) [cytoplasm] + 0.013 tRNA(Gln) [cytoplasm] + 0.02 tRNA(Arg) [cytoplasm] + 0.044 tRNA(Ser) [cytoplasm] + 0.032 tRNA(Thr) [cytoplasm] + 0.054 tRNA(Val) [cytoplasm] + 0.013 tRNA(Trp) [cytoplasm] + 0.025 tRNA(Tyr) [cytoplasm] + 0.57 capacity pm_translation [cytoplasm] + 2.85 ADP [cytoplasm] + 0.0285 capacity pm_folding [cytoplasm] + 0.003 protein [endoplasmic reticulum] + 0.57 capacity pm_secretion [cytoplasm] + macromolecule YDR343C (P39003) [cell envelope]. production reaction for YDR343C (µmol), no gene assigned.
- macromolecule YDR343C (P39003) [cell envelope] + 45 rev efficiency SRB_Lt_iso3_enzyme [cytoplasm] → 0.57 compartment density for ce [cell envelope] + 0.57 compartment density for cell [cell]. SRB_Lt_iso3_enzyme concentration (µmol), encoded by HXT6 [YDR343C].
- macromolecule YDR343C (P39003) [cell envelope] → 0.57 compartment density for ce [cell envelope] + 0.57 compartment density for cell [cell]. FRUt2_iso3_enzyme concentration (µmol), encoded by HXT6 [YDR343C].
- macromolecule YDR343C (P39003) [cell envelope] + 45 rev efficiency TAGAT_Dt_iso3_enzyme [cytoplasm] → 0.57 compartment density for ce [cell envelope] + 0.57 compartment density for cell [cell]. TAGAT_Dt_iso3_enzyme concentration (µmol), encoded by HXT6 [YDR343C].
- macromolecule YDR343C (P39003) [cell envelope] → 0.57 compartment density for ce [cell envelope] + 0.57 compartment density for cell [cell]. MANt2_iso3_enzyme concentration (µmol), encoded by HXT6 [YDR343C].
- macromolecule YDR343C (P39003) [cell envelope] + 204.61 fwd efficiency GLCt1_iso4_enzyme [cytoplasm] → 0.57 compartment density for ce [cell envelope] + 0.57 compartment density for cell [cell]. GLCt1_iso4_enzyme concentration (µmol), encoded by HXT6 [YDR343C].
- 0.042 Ala-tRNA(Ala) [cytoplasm] + 1.134 GTP [cytoplasm] + 3.969 H2O [cytoplasm] + 0.015 Cys-tRNA(Cys) [cytoplasm] + 0.019 Asp-tRNA(Asp) [cytoplasm] + 0.022 Glu-tRNA(Glu) [cytoplasm] + 0.043 Phe-tRNA(Phe) [cytoplasm] + 0.057 Gly-tRNA(Gly) [cytoplasm] + 0.003 His-tRNA(His) [cytoplasm] + 0.041 Ile-tRNA(Ile) [cytoplasm] + 0.024 Lys-tRNA(Lys) [cytoplasm] + 0.036 Leu-tRNA(Leu) [cytoplasm] + 0.025 Met-tRNA(Met) [cytoplasm] + 0.024 Asn-tRNA(Asn) [cytoplasm] + 0.021 Pro-tRNA(Pro) [cytoplasm] + 0.018 Gln-tRNA(Gln) [cytoplasm] + 0.017 Arg-tRNA(Arg) [cytoplasm] + 0.041 Ser-tRNA(Ser) [cytoplasm] + 0.031 Thr-tRNA(Thr) [cytoplasm] + 0.049 Val-tRNA(Val) [cytoplasm] + 0.011 Trp-tRNA(Trp) [cytoplasm] + 0.028 Tyr-tRNA(Tyr) [cytoplasm] + 2.835 ATP [cytoplasm] + 0.001 GPI anchored protein (1 short and 1 long chain FAs) [endoplasmic reticulum] + 0.002 protein N-glycosylated [cell envelope] → 0.042 tRNA(Ala) [cytoplasm] + 1.134 GDP [cytoplasm] + 3.969 phosphate [cytoplasm] + 4.536 H+ [cytoplasm] + 0.015 tRNA(Cys) [cytoplasm] + 0.019 tRNA(Asp) [cytoplasm] + 0.022 tRNA(Glu) [cytoplasm] + 0.043 tRNA(Phe) [cytoplasm] + 0.057 tRNA(Gly) [cytoplasm] + 0.003 tRNA(His) [cytoplasm] + 0.041 tRNA(Ile) [cytoplasm] + 0.024 tRNA(Lys) [cytoplasm] + 0.036 tRNA(Leu) [cytoplasm] + 0.025 tRNA(Met) [cytoplasm] + 0.024 tRNA(Asn) [cytoplasm] + 0.021 tRNA(Pro) [cytoplasm] + 0.018 tRNA(Gln) [cytoplasm] + 0.017 tRNA(Arg) [cytoplasm] + 0.041 tRNA(Ser) [cytoplasm] + 0.031 tRNA(Thr) [cytoplasm] + 0.049 tRNA(Val) [cytoplasm] + 0.011 tRNA(Trp) [cytoplasm] + 0.028 tRNA(Tyr) [cytoplasm] + 0.567 capacity pm_translation [cytoplasm] + 2.835 ADP [cytoplasm] + 0.02835 capacity pm_folding [cytoplasm] + 0.003 protein [endoplasmic reticulum] + 0.567 capacity pm_secretion [cytoplasm] + macromolecule YDR345C (P32466) [cell envelope]. production reaction for YDR345C (µmol), no gene assigned.
- macromolecule YDR345C (P32466) [cell envelope] + 45 rev efficiency SRB_Lt_iso4_enzyme [cytoplasm] → 0.567 compartment density for ce [cell envelope] + 0.567 compartment density for cell [cell]. SRB_Lt_iso4_enzyme concentration (µmol), encoded by HXT3 [YDR345C].
- macromolecule YDR345C (P32466) [cell envelope] + 45 rev efficiency TAGAT_Dt_iso4_enzyme [cytoplasm] → 0.567 compartment density for ce [cell envelope] + 0.567 compartment density for cell [cell]. TAGAT_Dt_iso4_enzyme concentration (µmol), encoded by HXT3 [YDR345C].
- macromolecule YDR345C (P32466) [cell envelope] → 0.567 compartment density for ce [cell envelope] + 0.567 compartment density for cell [cell]. FRUt2_iso4_enzyme concentration (µmol), encoded by HXT3 [YDR345C].
- macromolecule YDR345C (P32466) [cell envelope] + 4546.89 fwd efficiency GLCt1_iso5_enzyme [cytoplasm] → 0.567 compartment density for ce [cell envelope] + 0.567 compartment density for cell [cell]. GLCt1_iso5_enzyme concentration (µmol), encoded by HXT3 [YDR345C].
- macromolecule YDR345C (P32466) [cell envelope] → 0.567 compartment density for ce [cell envelope] + 0.567 compartment density for cell [cell]. MANt2_iso4_enzyme concentration (µmol), encoded by HXT3 [YDR345C].
- 0.023 Ala-tRNA(Ala) [cytoplasm] + 0.642 GTP [cytoplasm] + 1.284 H2O [cytoplasm] + 0.003 Cys-tRNA(Cys) [cytoplasm] + 0.013 Asp-tRNA(Asp) [cytoplasm] + 0.024 Glu-tRNA(Glu) [cytoplasm] + 0.015 Phe-tRNA(Phe) [cytoplasm] + 0.017 Gly-tRNA(Gly) [cytoplasm] + 0.003 His-tRNA(His) [cytoplasm] + 0.017 Ile-tRNA(Ile) [cytoplasm] + 0.024 Lys-tRNA(Lys) [cytoplasm] + 0.035 Leu-tRNA(Leu) [cytoplasm] + 0.008 Met-tRNA(Met) [cytoplasm] + 0.021 Asn-tRNA(Asn) [cytoplasm] + 0.013 Pro-tRNA(Pro) [cytoplasm] + 0.014 Gln-tRNA(Gln) [cytoplasm] + 0.02 Arg-tRNA(Arg) [cytoplasm] + 0.024 Ser-tRNA(Ser) [cytoplasm] + 0.022 Thr-tRNA(Thr) [cytoplasm] + 0.008 Val-tRNA(Val) [cytoplasm] + 0.005 Trp-tRNA(Trp) [cytoplasm] + 0.012 Tyr-tRNA(Tyr) [cytoplasm] + 0.642 ATP [cytoplasm] + 0.321 ATP [mitochondrion] + 0.321 H2O [mitochondrion] → 0.023 tRNA(Ala) [cytoplasm] + 0.642 GDP [cytoplasm] + 1.284 phosphate [cytoplasm] + 1.605 H+ [cytoplasm] + 0.003 tRNA(Cys) [cytoplasm] + 0.013 tRNA(Asp) [cytoplasm] + 0.024 tRNA(Glu) [cytoplasm] + 0.015 tRNA(Phe) [cytoplasm] + 0.017 tRNA(Gly) [cytoplasm] + 0.003 tRNA(His) [cytoplasm] + 0.017 tRNA(Ile) [cytoplasm] + 0.024 tRNA(Lys) [cytoplasm] + 0.035 tRNA(Leu) [cytoplasm] + 0.008 tRNA(Met) [cytoplasm] + 0.021 tRNA(Asn) [cytoplasm] + 0.013 tRNA(Pro) [cytoplasm] + 0.014 tRNA(Gln) [cytoplasm] + 0.02 tRNA(Arg) [cytoplasm] + 0.024 tRNA(Ser) [cytoplasm] + 0.022 tRNA(Thr) [cytoplasm] + 0.008 tRNA(Val) [cytoplasm] + 0.005 tRNA(Trp) [cytoplasm] + 0.012 tRNA(Tyr) [cytoplasm] + 0.321 capacity pm_translation [cytoplasm] + 0.642 ADP [cytoplasm] + 0.01605 capacity pm_folding [cytoplasm] + 0.01605 capacity pm_tom_translocation [cytoplasm] + 0.321 ADP [mitochondrion] + 0.321 phosphate [mitochondrion] + 0.321 H+ [mitochondrion] + 0.01605 capacity pm_tim23_translocation [cytoplasm] + macromolecule YDR347W (P10662) [mitochondrion]. production reaction for YDR347W (µmol), no gene assigned.
- 0.02 Ala-tRNA(Ala) [cytoplasm] + 0.634 GTP [cytoplasm] + 0.951 H2O [cytoplasm] + 0.006 Cys-tRNA(Cys) [cytoplasm] + 0.011 Asp-tRNA(Asp) [cytoplasm] + 0.019 Glu-tRNA(Glu) [cytoplasm] + 0.017 Phe-tRNA(Phe) [cytoplasm] + 0.023 Gly-tRNA(Gly) [cytoplasm] + 0.003 His-tRNA(His) [cytoplasm] + 0.023 Ile-tRNA(Ile) [cytoplasm] + 0.008 Lys-tRNA(Lys) [cytoplasm] + 0.042 Leu-tRNA(Leu) [cytoplasm] + 0.003 Met-tRNA(Met) [cytoplasm] + 0.014 Asn-tRNA(Asn) [cytoplasm] + 0.014 Pro-tRNA(Pro) [cytoplasm] + 0.014 Gln-tRNA(Gln) [cytoplasm] + 0.013 Arg-tRNA(Arg) [cytoplasm] + 0.033 Ser-tRNA(Ser) [cytoplasm] + 0.022 Thr-tRNA(Thr) [cytoplasm] + 0.012 Val-tRNA(Val) [cytoplasm] + 0.003 Trp-tRNA(Trp) [cytoplasm] + 0.017 Tyr-tRNA(Tyr) [cytoplasm] + 0.317 ATP [cytoplasm] → 0.02 tRNA(Ala) [cytoplasm] + 0.634 GDP [cytoplasm] + 0.951 phosphate [cytoplasm] + 1.268 H+ [cytoplasm] + 0.006 tRNA(Cys) [cytoplasm] + 0.011 tRNA(Asp) [cytoplasm] + 0.019 tRNA(Glu) [cytoplasm] + 0.017 tRNA(Phe) [cytoplasm] + 0.023 tRNA(Gly) [cytoplasm] + 0.003 tRNA(His) [cytoplasm] + 0.023 tRNA(Ile) [cytoplasm] + 0.008 tRNA(Lys) [cytoplasm] + 0.042 tRNA(Leu) [cytoplasm] + 0.003 tRNA(Met) [cytoplasm] + 0.014 tRNA(Asn) [cytoplasm] + 0.014 tRNA(Pro) [cytoplasm] + 0.014 tRNA(Gln) [cytoplasm] + 0.013 tRNA(Arg) [cytoplasm] + 0.033 tRNA(Ser) [cytoplasm] + 0.022 tRNA(Thr) [cytoplasm] + 0.012 tRNA(Val) [cytoplasm] + 0.003 tRNA(Trp) [cytoplasm] + 0.017 tRNA(Tyr) [cytoplasm] + 0.317 capacity pm_translation [cytoplasm] + 0.317 ADP [cytoplasm] + 0.01585 capacity pm_folding [cytoplasm] + macromolecule YDR352W (Q06328) [vacuole]. production reaction for YDR352W (µmol), no gene assigned.
- macromolecule YDR352W (Q06328) [vacuole] + 45 fwd efficiency tx_his__L_v2c_iso2_enzyme [cytoplasm] + 45 rev efficiency tx_his__L_v2c_iso2_enzyme [cytoplasm] → 0.317 compartment density for v [vacuole] + 0.317 compartment density for cell [cell]. tx_his__L_v2c_iso2_enzyme concentration (µmol), encoded by YPQ2 [YDR352W].
- macromolecule YDR352W (Q06328) [vacuole] + 45 fwd efficiency tx_arg__L_v2c_iso2_enzyme [cytoplasm] + 45 rev efficiency tx_arg__L_v2c_iso2_enzyme [cytoplasm] → 0.317 compartment density for v [vacuole] + 0.317 compartment density for cell [cell]. tx_arg__L_v2c_iso2_enzyme concentration (µmol), encoded by YPQ2 [YDR352W].
- macromolecule YDR352W (Q06328) [vacuole] + 45 fwd efficiency tx_lys__L_v2c_iso2_enzyme [cytoplasm] + 45 rev efficiency tx_lys__L_v2c_iso2_enzyme [cytoplasm] → 0.317 compartment density for v [vacuole] + 0.317 compartment density for cell [cell]. tx_lys__L_v2c_iso2_enzyme concentration (µmol), encoded by YPQ2 [YDR352W].
- 0.036 Ala-tRNA(Ala) + 0.638 GTP + 0.957 H2O + 0.004 Cys-tRNA(Cys) + 0.015 Asp-tRNA(Asp) + 0.024 Glu-tRNA(Glu) + 0.011 Phe-tRNA(Phe) + 0.029 Gly-tRNA(Gly) + 0.005 His-tRNA(His) + 0.022 Ile-tRNA(Ile) + 0.024 Lys-tRNA(Lys) + 0.024 Leu-tRNA(Leu) + 0.009 Met-tRNA(Met) + 0.01 Asn-tRNA(Asn) + 0.013 Pro-tRNA(Pro) + 0.008 Gln-tRNA(Gln) + 0.01 Arg-tRNA(Arg) + 0.019 Ser-tRNA(Ser) + 0.028 Thr-tRNA(Thr) + 0.017 Val-tRNA(Val) + 0.002 Trp-tRNA(Trp) + 0.009 Tyr-tRNA(Tyr) + 0.001 FAD + 0.319 ATP → 0.036 tRNA(Ala) + 0.638 GDP + 0.957 phosphate + 1.276 H+ + 0.004 tRNA(Cys) + 0.015 tRNA(Asp) + 0.024 tRNA(Glu) + 0.011 tRNA(Phe) + 0.029 tRNA(Gly) + 0.005 tRNA(His) + 0.022 tRNA(Ile) + 0.024 tRNA(Lys) + 0.024 tRNA(Leu) + 0.009 tRNA(Met) + 0.01 tRNA(Asn) + 0.013 tRNA(Pro) + 0.008 tRNA(Gln) + 0.01 tRNA(Arg) + 0.019 tRNA(Ser) + 0.028 tRNA(Thr) + 0.017 tRNA(Val) + 0.002 tRNA(Trp) + 0.009 tRNA(Tyr) + 0.319 capacity pm_translation + 0.319 ADP + 0.01595 capacity pm_folding + macromolecule YDR353W (P29509) in the cytoplasm. production reaction for YDR353W (µmol), no gene assigned.
- macromolecule YDR353W (P29509) [cytoplasm] + 3.63477 fwd efficiency TRDR_enzyme [cytoplasm] → 0.319 compartment density for c [cytoplasm] + 0.319 compartment density for cell [cell]. TRDR_enzyme concentration (µmol), encoded by TRR1 [YDR353W].
- 0.025 Ala-tRNA(Ala) + 0.76 GTP + 1.14 H2O + 0.005 Cys-tRNA(Cys) + 0.019 Asp-tRNA(Asp) + 0.022 Glu-tRNA(Glu) + 0.013 Phe-tRNA(Phe) + 0.029 Gly-tRNA(Gly) + 0.017 His-tRNA(His) + 0.022 Ile-tRNA(Ile) + 0.028 Lys-tRNA(Lys) + 0.049 Leu-tRNA(Leu) + 0.006 Met-tRNA(Met) + 0.014 Asn-tRNA(Asn) + 0.019 Pro-tRNA(Pro) + 0.007 Gln-tRNA(Gln) + 0.006 Arg-tRNA(Arg) + 0.038 Ser-tRNA(Ser) + 0.021 Thr-tRNA(Thr) + 0.025 Val-tRNA(Val) + 0.004 Trp-tRNA(Trp) + 0.011 Tyr-tRNA(Tyr) + 0.001 Mg(2+) + 0.38 ATP → 0.025 tRNA(Ala) + 0.76 GDP + 1.14 phosphate + 1.52 H+ + 0.005 tRNA(Cys) + 0.019 tRNA(Asp) + 0.022 tRNA(Glu) + 0.013 tRNA(Phe) + 0.029 tRNA(Gly) + 0.017 tRNA(His) + 0.022 tRNA(Ile) + 0.028 tRNA(Lys) + 0.049 tRNA(Leu) + 0.006 tRNA(Met) + 0.014 tRNA(Asn) + 0.019 tRNA(Pro) + 0.007 tRNA(Gln) + 0.006 tRNA(Arg) + 0.038 tRNA(Ser) + 0.021 tRNA(Thr) + 0.025 tRNA(Val) + 0.004 tRNA(Trp) + 0.011 tRNA(Tyr) + 0.38 capacity pm_translation + 0.38 ADP + 0.019 capacity pm_folding + macromolecule YDR354W (P07285) in the cytoplasm. production reaction for YDR354W (µmol), no gene assigned.
- macromolecule YDR354W (P07285) [cytoplasm] + 20.7709 fwd efficiency ANPRT_enzyme [cytoplasm] → 0.38 compartment density for c [cytoplasm] + 0.38 compartment density for cell [cell]. ANPRT_enzyme concentration (µmol), encoded by TRP4 [YDR354W].
- 0.009 Ala-tRNA(Ala) [cytoplasm] + 0.442 GTP [cytoplasm] + 0.663 H2O [cytoplasm] + 0.005 Cys-tRNA(Cys) [cytoplasm] + 0.008 Asp-tRNA(Asp) [cytoplasm] + 0.008 Glu-tRNA(Glu) [cytoplasm] + 0.016 Phe-tRNA(Phe) [cytoplasm] + 0.01 Gly-tRNA(Gly) [cytoplasm] + 0.004 His-tRNA(His) [cytoplasm] + 0.019 Ile-tRNA(Ile) [cytoplasm] + 0.013 Lys-tRNA(Lys) [cytoplasm] + 0.034 Leu-tRNA(Leu) [cytoplasm] + 0.004 Met-tRNA(Met) [cytoplasm] + 0.01 Asn-tRNA(Asn) [cytoplasm] + 0.007 Pro-tRNA(Pro) [cytoplasm] + 0.009 Gln-tRNA(Gln) [cytoplasm] + 0.005 Arg-tRNA(Arg) [cytoplasm] + 0.017 Ser-tRNA(Ser) [cytoplasm] + 0.017 Thr-tRNA(Thr) [cytoplasm] + 0.01 Val-tRNA(Val) [cytoplasm] + 0.006 Trp-tRNA(Trp) [cytoplasm] + 0.01 Tyr-tRNA(Tyr) [cytoplasm] + 0.221 ATP [cytoplasm] → 0.009 tRNA(Ala) [cytoplasm] + 0.442 GDP [cytoplasm] + 0.663 phosphate [cytoplasm] + 0.884 H+ [cytoplasm] + 0.005 tRNA(Cys) [cytoplasm] + 0.008 tRNA(Asp) [cytoplasm] + 0.008 tRNA(Glu) [cytoplasm] + 0.016 tRNA(Phe) [cytoplasm] + 0.01 tRNA(Gly) [cytoplasm] + 0.004 tRNA(His) [cytoplasm] + 0.019 tRNA(Ile) [cytoplasm] + 0.013 tRNA(Lys) [cytoplasm] + 0.034 tRNA(Leu) [cytoplasm] + 0.004 tRNA(Met) [cytoplasm] + 0.01 tRNA(Asn) [cytoplasm] + 0.007 tRNA(Pro) [cytoplasm] + 0.009 tRNA(Gln) [cytoplasm] + 0.005 tRNA(Arg) [cytoplasm] + 0.017 tRNA(Ser) [cytoplasm] + 0.017 tRNA(Thr) [cytoplasm] + 0.01 tRNA(Val) [cytoplasm] + 0.006 tRNA(Trp) [cytoplasm] + 0.01 tRNA(Tyr) [cytoplasm] + 0.221 capacity pm_translation [cytoplasm] + 0.221 ADP [cytoplasm] + 0.01105 capacity pm_folding [cytoplasm] + macromolecule YDR367W (Q06346) [Golgi]. production reaction for YDR367W (µmol), no gene assigned.
- macromolecule YDR367W (Q06346) [Golgi] + macromolecule YKL004W (P36107) [Golgi] + 45 fwd efficiency r_3502_enzyme [cytoplasm] → 0.622 compartment density for g [Golgi] + 0.622 compartment density for cell [cell]. r_3502_enzyme concentration (µmol), encoded by KEI1 [YDR367W] and AUR1 [YKL004W].
- macromolecule YDR367W (Q06346) [Golgi] + macromolecule YKL004W (P36107) [Golgi] + 45 fwd efficiency r_3445_enzyme [cytoplasm] → 0.622 compartment density for g [Golgi] + 0.622 compartment density for cell [cell]. r_3445_enzyme concentration (µmol), encoded by KEI1 [YDR367W] and AUR1 [YKL004W].
- macromolecule YDR367W (Q06346) [Golgi] + macromolecule YKL004W (P36107) [Golgi] + 45 fwd efficiency r_3475_enzyme [cytoplasm] → 0.622 compartment density for g [Golgi] + 0.622 compartment density for cell [cell]. r_3475_enzyme concentration (µmol), encoded by KEI1 [YDR367W] and AUR1 [YKL004W].
- macromolecule YDR367W (Q06346) [Golgi] + macromolecule YKL004W (P36107) [Golgi] + 45 fwd efficiency r_3454_enzyme [cytoplasm] → 0.622 compartment density for g [Golgi] + 0.622 compartment density for cell [cell]. r_3454_enzyme concentration (µmol), encoded by KEI1 [YDR367W] and AUR1 [YKL004W].
- macromolecule YDR367W (Q06346) [Golgi] + macromolecule YKL004W (P36107) [Golgi] + 45 fwd efficiency r_3449_enzyme [cytoplasm] → 0.622 compartment density for g [Golgi] + 0.622 compartment density for cell [cell]. r_3449_enzyme concentration (µmol), encoded by KEI1 [YDR367W] and AUR1 [YKL004W].
- macromolecule YDR367W (Q06346) [Golgi] + macromolecule YKL004W (P36107) [Golgi] + 45 fwd efficiency r_3488_enzyme [cytoplasm] → 0.622 compartment density for g [Golgi] + 0.622 compartment density for cell [cell]. r_3488_enzyme concentration (µmol), encoded by KEI1 [YDR367W] and AUR1 [YKL004W].
- macromolecule YDR367W (Q06346) [Golgi] + macromolecule YKL004W (P36107) [Golgi] + 45 fwd efficiency r_3464_enzyme [cytoplasm] → 0.622 compartment density for g [Golgi] + 0.622 compartment density for cell [cell]. r_3464_enzyme concentration (µmol), encoded by KEI1 [YDR367W] and AUR1 [YKL004W].
- macromolecule YDR367W (Q06346) [Golgi] + macromolecule YKL004W (P36107) [Golgi] + 45 fwd efficiency r_3472_enzyme [cytoplasm] → 0.622 compartment density for g [Golgi] + 0.622 compartment density for cell [cell]. r_3472_enzyme concentration (µmol), encoded by KEI1 [YDR367W] and AUR1 [YKL004W].
- macromolecule YDR367W (Q06346) [Golgi] + macromolecule YKL004W (P36107) [Golgi] + 45 fwd efficiency r_3474_enzyme [cytoplasm] → 0.622 compartment density for g [Golgi] + 0.622 compartment density for cell [cell]. r_3474_enzyme concentration (µmol), encoded by KEI1 [YDR367W] and AUR1 [YKL004W].
- macromolecule YDR367W (Q06346) [Golgi] + macromolecule YKL004W (P36107) [Golgi] + 45 fwd efficiency r_3468_enzyme [cytoplasm] → 0.622 compartment density for g [Golgi] + 0.622 compartment density for cell [cell]. r_3468_enzyme concentration (µmol), encoded by KEI1 [YDR367W] and AUR1 [YKL004W].
- macromolecule YDR367W (Q06346) [Golgi] + macromolecule YKL004W (P36107) [Golgi] + 45 fwd efficiency r_3476_enzyme [cytoplasm] → 0.622 compartment density for g [Golgi] + 0.622 compartment density for cell [cell]. r_3476_enzyme concentration (µmol), encoded by KEI1 [YDR367W] and AUR1 [YKL004W].
- macromolecule YDR367W (Q06346) [Golgi] + macromolecule YKL004W (P36107) [Golgi] + 45 fwd efficiency r_3462_enzyme [cytoplasm] → 0.622 compartment density for g [Golgi] + 0.622 compartment density for cell [cell]. r_3462_enzyme concentration (µmol), encoded by KEI1 [YDR367W] and AUR1 [YKL004W].
- macromolecule YDR367W (Q06346) [Golgi] + macromolecule YKL004W (P36107) [Golgi] + 45 fwd efficiency r_3497_enzyme [cytoplasm] → 0.622 compartment density for g [Golgi] + 0.622 compartment density for cell [cell]. r_3497_enzyme concentration (µmol), encoded by KEI1 [YDR367W] and AUR1 [YKL004W].
- macromolecule YDR367W (Q06346) [Golgi] + macromolecule YKL004W (P36107) [Golgi] + 45 fwd efficiency r_3451_enzyme [cytoplasm] → 0.622 compartment density for g [Golgi] + 0.622 compartment density for cell [cell]. r_3451_enzyme concentration (µmol), encoded by KEI1 [YDR367W] and AUR1 [YKL004W].
- macromolecule YDR367W (Q06346) [Golgi] + macromolecule YKL004W (P36107) [Golgi] + 2.14557 fwd efficiency r_3461_enzyme [cytoplasm] → 0.622 compartment density for g [Golgi] + 0.622 compartment density for cell [cell]. r_3461_enzyme concentration (µmol), encoded by KEI1 [YDR367W] and AUR1 [YKL004W].
- macromolecule YDR367W (Q06346) [Golgi] + macromolecule YKL004W (P36107) [Golgi] + 45 fwd efficiency r_3503_enzyme [cytoplasm] → 0.622 compartment density for g [Golgi] + 0.622 compartment density for cell [cell]. r_3503_enzyme concentration (µmol), encoded by KEI1 [YDR367W] and AUR1 [YKL004W].
- macromolecule YDR367W (Q06346) [Golgi] + macromolecule YKL004W (P36107) [Golgi] + 45 fwd efficiency r_3446_enzyme [cytoplasm] → 0.622 compartment density for g [Golgi] + 0.622 compartment density for cell [cell]. r_3446_enzyme concentration (µmol), encoded by KEI1 [YDR367W] and AUR1 [YKL004W].
- macromolecule YDR367W (Q06346) [Golgi] + macromolecule YKL004W (P36107) [Golgi] + 45 fwd efficiency r_3428_enzyme [cytoplasm] → 0.622 compartment density for g [Golgi] + 0.622 compartment density for cell [cell]. r_3428_enzyme concentration (µmol), encoded by KEI1 [YDR367W] and AUR1 [YKL004W].
- macromolecule YDR367W (Q06346) [Golgi] + macromolecule YKL004W (P36107) [Golgi] + 45 fwd efficiency r_3479_enzyme [cytoplasm] → 0.622 compartment density for g [Golgi] + 0.622 compartment density for cell [cell]. r_3479_enzyme concentration (µmol), encoded by KEI1 [YDR367W] and AUR1 [YKL004W].
- macromolecule YDR367W (Q06346) [Golgi] + macromolecule YKL004W (P36107) [Golgi] + 45 fwd efficiency r_3436_enzyme [cytoplasm] → 0.622 compartment density for g [Golgi] + 0.622 compartment density for cell [cell]. r_3436_enzyme concentration (µmol), encoded by KEI1 [YDR367W] and AUR1 [YKL004W].
- macromolecule YDR367W (Q06346) [Golgi] + macromolecule YKL004W (P36107) [Golgi] + 45 fwd efficiency r_3505_enzyme [cytoplasm] → 0.622 compartment density for g [Golgi] + 0.622 compartment density for cell [cell]. r_3505_enzyme concentration (µmol), encoded by KEI1 [YDR367W] and AUR1 [YKL004W].
- macromolecule YDR367W (Q06346) [Golgi] + macromolecule YKL004W (P36107) [Golgi] + 45 fwd efficiency r_3486_enzyme [cytoplasm] → 0.622 compartment density for g [Golgi] + 0.622 compartment density for cell [cell]. r_3486_enzyme concentration (µmol), encoded by KEI1 [YDR367W] and AUR1 [YKL004W].
- macromolecule YDR367W (Q06346) [Golgi] + macromolecule YKL004W (P36107) [Golgi] + 45 fwd efficiency r_3444_enzyme [cytoplasm] → 0.622 compartment density for g [Golgi] + 0.622 compartment density for cell [cell]. r_3444_enzyme concentration (µmol), encoded by KEI1 [YDR367W] and AUR1 [YKL004W].
- macromolecule YDR367W (Q06346) [Golgi] + macromolecule YKL004W (P36107) [Golgi] + 45 fwd efficiency r_3453_enzyme [cytoplasm] → 0.622 compartment density for g [Golgi] + 0.622 compartment density for cell [cell]. r_3453_enzyme concentration (µmol), encoded by KEI1 [YDR367W] and AUR1 [YKL004W].
- macromolecule YDR367W (Q06346) [Golgi] + macromolecule YKL004W (P36107) [Golgi] + 45 fwd efficiency r_3478_enzyme [cytoplasm] → 0.622 compartment density for g [Golgi] + 0.622 compartment density for cell [cell]. r_3478_enzyme concentration (µmol), encoded by KEI1 [YDR367W] and AUR1 [YKL004W].
- macromolecule YDR367W (Q06346) [Golgi] + macromolecule YKL004W (P36107) [Golgi] + 45 fwd efficiency r_3504_enzyme [cytoplasm] → 0.622 compartment density for g [Golgi] + 0.622 compartment density for cell [cell]. r_3504_enzyme concentration (µmol), encoded by KEI1 [YDR367W] and AUR1 [YKL004W].
- macromolecule YDR367W (Q06346) [Golgi] + macromolecule YKL004W (P36107) [Golgi] + 45 fwd efficiency r_3463_enzyme [cytoplasm] → 0.622 compartment density for g [Golgi] + 0.622 compartment density for cell [cell]. r_3463_enzyme concentration (µmol), encoded by KEI1 [YDR367W] and AUR1 [YKL004W].
- macromolecule YDR367W (Q06346) [Golgi] + macromolecule YKL004W (P36107) [Golgi] + 45 fwd efficiency r_3447_enzyme [cytoplasm] → 0.622 compartment density for g [Golgi] + 0.622 compartment density for cell [cell]. r_3447_enzyme concentration (µmol), encoded by KEI1 [YDR367W] and AUR1 [YKL004W].
- macromolecule YDR367W (Q06346) [Golgi] + macromolecule YKL004W (P36107) [Golgi] + 45 fwd efficiency r_3469_enzyme [cytoplasm] → 0.622 compartment density for g [Golgi] + 0.622 compartment density for cell [cell]. r_3469_enzyme concentration (µmol), encoded by KEI1 [YDR367W] and AUR1 [YKL004W].
- macromolecule YDR367W (Q06346) [Golgi] + macromolecule YKL004W (P36107) [Golgi] + 45 fwd efficiency r_3500_enzyme [cytoplasm] → 0.622 compartment density for g [Golgi] + 0.622 compartment density for cell [cell]. r_3500_enzyme concentration (µmol), encoded by KEI1 [YDR367W] and AUR1 [YKL004W].
- macromolecule YDR367W (Q06346) [Golgi] + macromolecule YKL004W (P36107) [Golgi] + 45 fwd efficiency r_3473_enzyme [cytoplasm] → 0.622 compartment density for g [Golgi] + 0.622 compartment density for cell [cell]. r_3473_enzyme concentration (µmol), encoded by KEI1 [YDR367W] and AUR1 [YKL004W].
- macromolecule YDR367W (Q06346) [Golgi] + macromolecule YKL004W (P36107) [Golgi] + 45 fwd efficiency r_3430_enzyme [cytoplasm] → 0.622 compartment density for g [Golgi] + 0.622 compartment density for cell [cell]. r_3430_enzyme concentration (µmol), encoded by KEI1 [YDR367W] and AUR1 [YKL004W].
- macromolecule YDR367W (Q06346) [Golgi] + macromolecule YKL004W (P36107) [Golgi] + 45 fwd efficiency r_3467_enzyme [cytoplasm] → 0.622 compartment density for g [Golgi] + 0.622 compartment density for cell [cell]. r_3467_enzyme concentration (µmol), encoded by KEI1 [YDR367W] and AUR1 [YKL004W].
- macromolecule YDR367W (Q06346) [Golgi] + macromolecule YKL004W (P36107) [Golgi] + 45 fwd efficiency r_3485_enzyme [cytoplasm] → 0.622 compartment density for g [Golgi] + 0.622 compartment density for cell [cell]. r_3485_enzyme concentration (µmol), encoded by KEI1 [YDR367W] and AUR1 [YKL004W].
- macromolecule YDR367W (Q06346) [Golgi] + macromolecule YKL004W (P36107) [Golgi] + 45 fwd efficiency r_3460_enzyme [cytoplasm] → 0.622 compartment density for g [Golgi] + 0.622 compartment density for cell [cell]. r_3460_enzyme concentration (µmol), encoded by KEI1 [YDR367W] and AUR1 [YKL004W].
- macromolecule YDR367W (Q06346) [Golgi] + macromolecule YKL004W (P36107) [Golgi] + 45 fwd efficiency r_3433_enzyme [cytoplasm] → 0.622 compartment density for g [Golgi] + 0.622 compartment density for cell [cell]. r_3433_enzyme concentration (µmol), encoded by KEI1 [YDR367W] and AUR1 [YKL004W].
- macromolecule YDR367W (Q06346) [Golgi] + macromolecule YKL004W (P36107) [Golgi] + 45 fwd efficiency r_3435_enzyme [cytoplasm] → 0.622 compartment density for g [Golgi] + 0.622 compartment density for cell [cell]. r_3435_enzyme concentration (µmol), encoded by KEI1 [YDR367W] and AUR1 [YKL004W].
- macromolecule YDR367W (Q06346) [Golgi] + macromolecule YKL004W (P36107) [Golgi] + 45 fwd efficiency r_3450_enzyme [cytoplasm] → 0.622 compartment density for g [Golgi] + 0.622 compartment density for cell [cell]. r_3450_enzyme concentration (µmol), encoded by KEI1 [YDR367W] and AUR1 [YKL004W].